folate polyglutamylation in an organism or community that the file does not name
Subsystem of filtered-Reactions.tbl (DriesClose/Validation-PaRMMoSaHN), a genome-scale metabolic model of an organism or community that the file does not name. It holds 7 reactions and 3 genes.

reaction | equation | compartment | EC | gene rule | PMID
7,8-dihydropteroate:L-glutamate ligase (ADP-forming) | ATP + L-Glutamate + Dihydropteroate => Phosphate + H+ + ADP + Dihydrofolate | cytosol | 6.3.2.12 | MAHDIM_06590 | -
Tetrahydrofolate:L-glutamate gamma-ligase (ADP-forming) | ATP + L-Glutamate + Tetrahydrofolate => Phosphate + H+ + ADP + THF-L-glutamate | cytosol | 6.3.2.17 | MAHDIM_06590 | -
Formate:tetrahydrofolate ligase (ADP-forming) | ATP + Formate + Tetrahydrofolate => Phosphate + ADP + 10-Formyltetrahydrofolate | cytosol | 6.3.4.3 | MAHDIM_05765 | -
10-Formyltetrahydrofolate:L-glutamate ligase (ADP-forming) | ATP + L-Glutamate + 10-Formyltetrahydrofolate => Phosphate + H+ + ADP + 10-Formyl-THF-L-glutamate | cytosol | 6.3.2.12 | MAHDIM_06590 | -
10-Formyltetrahydrofolyl L-glutamate:L-glutamate gamma-ligase (ADP-forming) | ATP + L-Glutamate + 10-Formyl-THF-L-glutamate => Phosphate + H+ + ADP + 10-Formyl-THF-polyglutamate | cytosol | 6.3.2.17 | MAHDIM_06590 | -
5,10-Methylenetetrahydrofolate:glycine hydroxymethyltransferase | H2O + Glycine + 5-10-Methylenetetrahydrofolate <=> L-Serine + Tetrahydrofolate | cytosol | 2.1.2.1 | MAHDIM_03505 | -
5,10-methylenetetrahydromethanopterin:glycine hydroxymethyltransferase | L-Serine + H4MPT => H2O + Glycine + 5,10-Methylenetetrahydromethanopterin | cytosol | 2.1.2.1 | MAHDIM_03505 | -